Lactobacillus plantarum strain LP2 (Tjmoutinho/Lactobacillus): Transport
Organism: Lactiplantibacillus plantarum
107 reactions and 113 genes.
The model file names no subsystems; reactions are grouped by the subsystem or pathway that their identifiers have in BiGG, VMH, KEGG or MetaCyc, so a group may be only a fragment of its pathway.

reaction | equation | compartment | EC | gene rule | PMID
hydrogenase (ubiquinone-8: 2 protons) | 2 H+ [cytosol] + H2 [cytosol] + Ubiquinone-8 [cytosol] -> 2 H+ [extracellular] + Ubiquinol-8 [cytosol] | several | 1.18.99.1 | 1590_._467_._peg_._938 | -
L-methionine R-oxide transport via ABC system | H2O [cytosol] + ATP [cytosol] + L-methionine R-oxide [extracellular] -> ADP [cytosol] + Phosphate [cytosol] + H+ [cytosol] + L-methionine R-oxide [cytosol] | several | - | (1590_._467_._peg_._1451 or 1590_._467_._peg_._2066) and (1590_._467_._peg_._1452 or 1590_._467_._peg_._2065) | -
Lead (Pb+2) ABC transporter | H2O [cytosol] + ATP [cytosol] + Pb [cytosol] -> ADP [cytosol] + Phosphate [cytosol] + H+ [cytosol] + Pb [extracellular] | several | - | 1590_._467_._peg_._2657 or 1590_._467_._peg_._2894 or 1590_._467_._peg_._2923 | -
glycine transport in/out via proton symport | Glycine [extracellular] + H+ [extracellular] <-> Glycine [cytosol] + H+ [cytosol] | several | 2.A.3.1.- | 1590_._467_._peg_._1508 or 1590_._467_._peg_._1965 or 1590_._467_._peg_._2903 | -
oligopeptide-transporting ATPase | H2O [cytosol] + ATP [cytosol] + L-alanylglycine [extracellular] -> ADP [cytosol] + Phosphate [cytosol] + H+ [cytosol] + L-alanylglycine [cytosol] | several | 3.6.3.23, 3.A.1.5.- | 1590_._467_._peg_._1074 or 1590_._467_._peg_._1072 or 1590_._467_._peg_._1073 or (1590_._467_._peg_._1070 or 1590_._467_._peg_._17 or 1590_._467_._peg_._173 or 1590_._467_._peg_._174 or 1590_._467_._peg_._3190 or 1590_._467_._peg_._456 or 1590_._467_._peg_._626 or 1590_._467_._peg_._81) | -
Dipeptide transport via ABC system (ala-thr) | H2O [cytosol] + ATP [cytosol] + ala-L-Thr-L [extracellular] -> ADP [cytosol] + Phosphate [cytosol] + H+ [cytosol] + ala-L-Thr-L [cytosol] | several | 3.A.1.5.- | 1590_._467_._peg_._1074 or 1590_._467_._peg_._1072 or 1590_._467_._peg_._1073 or (1590_._467_._peg_._1070 or 1590_._467_._peg_._17 or 1590_._467_._peg_._173 or 1590_._467_._peg_._174 or 1590_._467_._peg_._3190 or 1590_._467_._peg_._456 or 1590_._467_._peg_._626 or 1590_._467_._peg_._81) | -
Dipeptide transport via ABC system (ala-glu) | H2O [cytosol] + ATP [cytosol] + ala-L-glu-L [extracellular] -> ADP [cytosol] + Phosphate [cytosol] + H+ [cytosol] + ala-L-glu-L [cytosol] | several | 3.A.1.5.- | 1590_._467_._peg_._1074 or 1590_._467_._peg_._1072 or 1590_._467_._peg_._1073 or (1590_._467_._peg_._1070 or 1590_._467_._peg_._17 or 1590_._467_._peg_._173 or 1590_._467_._peg_._174 or 1590_._467_._peg_._3190 or 1590_._467_._peg_._456 or 1590_._467_._peg_._626 or 1590_._467_._peg_._81) | -
salicin transport via PEP:Pyr PTS | Phosphoenolpyruvate [cytosol] + Salicin [extracellular] <-> Pyruvate [cytosol] + Salicin-6P [cytosol] | several | - | (1590_._467_._peg_._1170 or 1590_._467_._peg_._3037 or 1590_._467_._peg_._3041 or 1590_._467_._peg_._718 or 1590_._467_._peg_._737) and (1590_._467_._peg_._3037 or 1590_._467_._peg_._3041 or 1590_._467_._peg_._718 or 1590_._467_._peg_._737) and (1590_._467_._peg_._3037 or 1590_._467_._peg_._3041 or 1590_._467_._peg_._718 or 1590_._467_._peg_._737) and 1590_._467_._peg_._1080 | -
D-glucosamine transport via PEP:Pyr PTS | Phosphoenolpyruvate [cytosol] + GLUM [extracellular] <-> Pyruvate [cytosol] + D-Glucosamine phosphate [cytosol] | several | - | 1590_._467_._peg_._1080 | -
D-fructose transport via PEP:Pyr PTS | Phosphoenolpyruvate [cytosol] + D-Fructose [extracellular] <-> Pyruvate [cytosol] + D-fructose-1-phosphate [cytosol] | several | - | 1590_._467_._peg_._1080 and 1590_._467_._peg_._1837 and 1590_._467_._peg_._1837 and 1590_._467_._peg_._1837 | -
mannitol transport via PEP:Pyr PTS | Phosphoenolpyruvate [cytosol] + D-Mannitol [extracellular] <-> Pyruvate [cytosol] + D-mannitol-1-phosphate [cytosol] | several | - | 1590_._467_._peg_._1080 and 1590_._467_._peg_._200 and 1590_._467_._peg_._200 and 1590_._467_._peg_._202 | -
maltose transport via PEP:Pyr PTS | Phosphoenolpyruvate [cytosol] + Maltose [extracellular] <-> Pyruvate [cytosol] + maltose-6-phosphate [cytosol] | several | - | 1590_._467_._peg_._1080 | -
sucrose transport via PEP:Pyr PTS | Phosphoenolpyruvate [cytosol] + Sucrose [extracellular] <-> Pyruvate [cytosol] + 6-Phosphosucrose [cytosol] | several | - | (1590_._467_._peg_._161 or 1590_._467_._peg_._2803) and (1590_._467_._peg_._161 or 1590_._467_._peg_._2803) and 1590_._467_._peg_._1080 | -
Galactitol transport via PEP:Pyr PTS | Phosphoenolpyruvate [cytosol] + Dulcose [extracellular] <-> Pyruvate [cytosol] + Galactitol 1-phosphate [cytosol] | several | - | 1590_._467_._peg_._1080 and 1590_._467_._peg_._3059 and 1590_._467_._peg_._3060 | -
N-Acetyl-D-glucosamine transport via PEP:Pyr PTS | Phosphoenolpyruvate [cytosol] + N-Acetyl-D-glucosamine [extracellular] <-> Pyruvate [cytosol] + N-Acetyl-D-glucosamine 6-phosphate [cytosol] | several | - | (1590_._467_._peg_._2211 or 1590_._467_._peg_._2583) and (1590_._467_._peg_._2211 or 1590_._467_._peg_._2583) and 1590_._467_._peg_._1080 | -
arbutin transport via PEP:Pyr PTS | Phosphoenolpyruvate [cytosol] + Ursin [extracellular] <-> Pyruvate [cytosol] + Arbutin-6P [cytosol] | several | - | (1590_._467_._peg_._1170 or 1590_._467_._peg_._3037 or 1590_._467_._peg_._3041 or 1590_._467_._peg_._718 or 1590_._467_._peg_._737) and (1590_._467_._peg_._3037 or 1590_._467_._peg_._3041 or 1590_._467_._peg_._718 or 1590_._467_._peg_._737) and (1590_._467_._peg_._3037 or 1590_._467_._peg_._3041 or 1590_._467_._peg_._718 or 1590_._467_._peg_._737) and 1590_._467_._peg_._1080 | -
D-sorbitol transport via PEP:Pyr PTS | Phosphoenolpyruvate [cytosol] + Sorbitol [extracellular] <-> Pyruvate [cytosol] + Sorbitol 6-phosphate [cytosol] | several | - | 1590_._467_._peg_._1080 and 1590_._467_._peg_._3161 and 1590_._467_._peg_._3163 | -
D-mannose transport via PEP:Pyr PTS | Phosphoenolpyruvate [cytosol] + D-Mannose [extracellular] <-> Pyruvate [cytosol] + D-mannose-6-phosphate [cytosol] | several | - | 1590_._467_._peg_._501 or ((1590_._467_._peg_._499 or 1590_._467_._peg_._504 or 1590_._467_._peg_._505) and (1590_._467_._peg_._499 or 1590_._467_._peg_._504 or 1590_._467_._peg_._505) and 1590_._467_._peg_._1080 and 1590_._467_._peg_._500) | -
D-glucose transport via PEP:Pyr PTS | D-Glucose [extracellular] + Phosphoenolpyruvate [cytosol] <-> Pyruvate [cytosol] + D-glucose-6-phosphate [cytosol] | several | - | 1590_._467_._peg_._1080 | -
trehalose transport via PEP:Pyr PTS | Phosphoenolpyruvate [cytosol] + TRHL [extracellular] <-> Pyruvate [cytosol] + Trehalose 6-phosphate [cytosol] | several | - | (1590_._467_._peg_._229 or 1590_._467_._peg_._230 or 1590_._467_._peg_._2822) and (1590_._467_._peg_._229 or 1590_._467_._peg_._230 or 1590_._467_._peg_._2822) and 1590_._467_._peg_._1080 | -
cellobiose transport via PEP:Pyr PTS | Phosphoenolpyruvate [cytosol] + CELB [extracellular] <-> Pyruvate [cytosol] + cellobiose 6-phoshate [cytosol] | several | - | ((1590_._467_._peg_._1169 or 1590_._467_._peg_._2418) and (1590_._467_._peg_._1171 or 1590_._467_._peg_._213 or 1590_._467_._peg_._246 or 1590_._467_._peg_._2619 or 1590_._467_._peg_._2729 or 1590_._467_._peg_._3032 or 1590_._467_._peg_._378 or 1590_._467_._peg_._381 or 1590_._467_._peg_._963)) or (1590_._467_._peg_._1170 or 1590_._467_._peg_._2419 or 1590_._467_._peg_._2618) | -
Cadmium-translocating P-type ATPase | H2O [cytosol] + ATP [cytosol] + Cd2+ [cytosol] -> ADP [cytosol] + Phosphate [cytosol] + H+ [cytosol] + Cd2+ [extracellular] | several | 3.6.3.3, 3.6.3.46, 3.A.3.-.- | 1590_._467_._peg_._2657 or 1590_._467_._peg_._2894 or 1590_._467_._peg_._2923 | -
ATP phosphohydrolase (glycerol-3-phosphate-importing) | H2O [cytosol] + ATP [cytosol] + Glycerol-3-phosphate [extracellular] -> ADP [cytosol] + Phosphate [cytosol] + H+ [cytosol] + Glycerol-3-phosphate [cytosol] | several | 3.6.3.20, 7.6.2.j | 1590_._467_._peg_._1118 or 1590_._467_._peg_._1117 | -
H2Ot5 | H2O [cytosol] -> H2O [extracellular] | several | - | - | -
Na+/glutamate symport | L-Glutamate [extracellular] + Na+ [extracellular] <-> L-Glutamate [cytosol] + Na+ [cytosol] | several | - | 1590_._467_._peg_._2451 | -
L-arabinose transport via proton symport | H+ [extracellular] + L-Arabinose [extracellular] <-> H+ [cytosol] + L-Arabinose [cytosol] | several | - | 1590_._467_._peg_._3070 | -
oligopeptide-transporting ATPase | H2O [cytosol] + ATP [cytosol] + Cys-Gly [extracellular] -> ADP [cytosol] + Phosphate [cytosol] + H+ [cytosol] + Cys-Gly [cytosol] | several | 3.6.3.23, 3.A.1.5.- | 1590_._467_._peg_._1074 or 1590_._467_._peg_._1072 or 1590_._467_._peg_._1073 or (1590_._467_._peg_._1070 or 1590_._467_._peg_._17 or 1590_._467_._peg_._173 or 1590_._467_._peg_._174 or 1590_._467_._peg_._3190 or 1590_._467_._peg_._456 or 1590_._467_._peg_._626 or 1590_._467_._peg_._81) | -
D-gluconate transport via proton symport, reversible | H+ [extracellular] + GLCN [extracellular] <-> H+ [cytosol] + GLCN [cytosol] | several | - | 1590_._467_._peg_._1059 | -
Ammonia transport via diffusion | NH3 [extracellular] <-> NH3 [cytosol] | several | - | 1590_._467_._peg_._309 | -
iron (II) transport via ABC system | H2O [cytosol] + ATP [cytosol] + Fe2+ [extracellular] -> ADP [cytosol] + Phosphate [cytosol] + H+ [cytosol] + Fe2+ [cytosol] | several | - | 1590_._467_._peg_._1229 | -
oligopeptide-transporting ATPase | H2O [cytosol] + ATP [cytosol] + Gly-Met [extracellular] -> ADP [cytosol] + Phosphate [cytosol] + H+ [cytosol] + Gly-Met [cytosol] | several | 3.6.3.23, 3.A.1.5.- | 1590_._467_._peg_._1074 or 1590_._467_._peg_._1072 or 1590_._467_._peg_._1073 or (1590_._467_._peg_._1070 or 1590_._467_._peg_._17 or 1590_._467_._peg_._173 or 1590_._467_._peg_._174 or 1590_._467_._peg_._3190 or 1590_._467_._peg_._456 or 1590_._467_._peg_._626 or 1590_._467_._peg_._81) | -
phosphate-transporting ATPase | H2O [cytosol] + ATP [cytosol] + Phosphate [extracellular] <-> ADP [cytosol] + 2 Phosphate [cytosol] + H+ [cytosol] | several | 3.6.3.27, 3.A.1.7.-, 7.3.2.1 | (1590_._467_._peg_._576 or 1590_._467_._peg_._586) and (1590_._467_._peg_._589 or 1590_._467_._peg_._590) and 1590_._467_._peg_._587 and 1590_._467_._peg_._588 | -
nonpolar-amino-acid-transporting ATPase | H2O [cytosol] + ATP [cytosol] + L-Methionine [extracellular] -> ADP [cytosol] + Phosphate [cytosol] + L-Methionine [cytosol] + H+ [cytosol] | several | 3.6.3.22 | (1590_._467_._peg_._1451 or 1590_._467_._peg_._2066) and (1590_._467_._peg_._1452 or 1590_._467_._peg_._2065) | -
cytochrome oxidase bo3 (ubiquinol-8: 2.5 protons) | 0.5 O2 [cytosol] + 2.5 H+ [cytosol] + Ubiquinol-8 [cytosol] -> H2O [cytosol] + 2.5 H+ [extracellular] + Ubiquinone-8 [cytosol] | several | - | 1590_._467_._peg_._938 and 1590_._467_._peg_._939 | -
Choline ABC transport | H2O [cytosol] + ATP [cytosol] + Choline sulfate [extracellular] -> ADP [cytosol] + Phosphate [cytosol] + H+ [cytosol] + Choline sulfate [cytosol] | several | - | 1590_._467_._peg_._1326 | -
zinc transport via ABC system | H2O [cytosol] + ATP [cytosol] + Zn2+ [extracellular] -> ADP [cytosol] + Phosphate [cytosol] + Zn2+ [cytosol] + H+ [cytosol] | several | 3.A.1.15.-, 7.2.2.s | 1590_._467_._peg_._404 | -
choline transport via ABC system | H2O [cytosol] + ATP [cytosol] + Choline [extracellular] -> ADP [cytosol] + Phosphate [cytosol] + H+ [cytosol] + Choline [cytosol] | several | - | 1590_._467_._peg_._1326 | -
oligopeptide-transporting ATPase | H2O [cytosol] + ATP [cytosol] + ala-L-asp-L [extracellular] -> ADP [cytosol] + Phosphate [cytosol] + H+ [cytosol] + ala-L-asp-L [cytosol] | several | 3.6.3.23, 3.A.1.5.- | 1590_._467_._peg_._1074 or 1590_._467_._peg_._1072 or 1590_._467_._peg_._1073 or (1590_._467_._peg_._1070 or 1590_._467_._peg_._17 or 1590_._467_._peg_._173 or 1590_._467_._peg_._174 or 1590_._467_._peg_._3190 or 1590_._467_._peg_._456 or 1590_._467_._peg_._626 or 1590_._467_._peg_._81) | -
Gly-Phe ABC transporters | H2O [cytosol] + ATP [cytosol] + Gly-Phe [extracellular] -> ADP [cytosol] + Phosphate [cytosol] + H+ [cytosol] + Gly-Phe [cytosol] | several | 3.A.1.5.- | 1590_._467_._peg_._1074 or 1590_._467_._peg_._1072 or 1590_._467_._peg_._1073 or (1590_._467_._peg_._1070 or 1590_._467_._peg_._17 or 1590_._467_._peg_._173 or 1590_._467_._peg_._174 or 1590_._467_._peg_._3190 or 1590_._467_._peg_._456 or 1590_._467_._peg_._626 or 1590_._467_._peg_._81) | -
D-serine transport via proton symport | H+ [extracellular] + D-Serine [extracellular] <-> H+ [cytosol] + D-Serine [cytosol] | several | 2.A.3.1.- | 1590_._467_._peg_._1508 or 1590_._467_._peg_._1965 or 1590_._467_._peg_._2903 | -
SERt2 | L-Serine [extracellular] + H+ [extracellular] <-> L-Serine [cytosol] + H+ [cytosol] | several | 2.A.42.-.- | (1590_._467_._peg_._1508 or 1590_._467_._peg_._1965 or 1590_._467_._peg_._2903) or 1590_._467_._peg_._424 | -
D-xylose transport in via proton symport | H+ [extracellular] + Xylose [extracellular] <-> H+ [cytosol] + Xylose [cytosol] | several | - | 1590_._467_._peg_._3070 or (1590_._467_._peg_._293 or 1590_._467_._peg_._819) | -
ferrichrome transport via ABC system | H2O [cytosol] + ATP [cytosol] + Ferrichrome [extracellular] -> ADP [cytosol] + Phosphate [cytosol] + H+ [cytosol] + Ferrichrome [cytosol] | several | - | 1590_._467_._peg_._2705 | -
D-methionine transport via ABC system | H2O [cytosol] + ATP [cytosol] + D-Methionine [extracellular] -> ADP [cytosol] + Phosphate [cytosol] + H+ [cytosol] + D-Methionine [cytosol] | several | 7.4.2.j | (1590_._467_._peg_._1451 or 1590_._467_._peg_._2066) and (1590_._467_._peg_._1452 or 1590_._467_._peg_._2065) | -
Butyro-betaine ABC transport | H2O [cytosol] + ATP [cytosol] + Butyro-betaine [extracellular] -> ADP [cytosol] + Phosphate [cytosol] + H+ [cytosol] + Butyro-betaine [cytosol] | several | - | 1590_._467_._peg_._324 and 1590_._467_._peg_._324 and 1590_._467_._peg_._325 | -
Gly-Cys ABC transporters | H2O [cytosol] + ATP [cytosol] + Gly-Cys [extracellular] -> ADP [cytosol] + Phosphate [cytosol] + H+ [cytosol] + Gly-Cys [cytosol] | several | 3.A.1.5.- | 1590_._467_._peg_._1074 or 1590_._467_._peg_._1072 or 1590_._467_._peg_._1073 or (1590_._467_._peg_._1070 or 1590_._467_._peg_._17 or 1590_._467_._peg_._173 or 1590_._467_._peg_._174 or 1590_._467_._peg_._3190 or 1590_._467_._peg_._456 or 1590_._467_._peg_._626 or 1590_._467_._peg_._81) | -
Xanthine ion-coupled transport | H+ [extracellular] + XAN [extracellular] <-> H+ [cytosol] + XAN [cytosol] | several | 2.A.40.-.- | 1590_._467_._peg_._2353 | -
oligopeptide-transporting ATPase | H2O [cytosol] + ATP [cytosol] + Gly-Gln [extracellular] -> ADP [cytosol] + Phosphate [cytosol] + H+ [cytosol] + Gly-Gln [cytosol] | several | 3.6.3.23, 3.A.1.5.- | 1590_._467_._peg_._1074 or 1590_._467_._peg_._1072 or 1590_._467_._peg_._1073 or (1590_._467_._peg_._1070 or 1590_._467_._peg_._17 or 1590_._467_._peg_._173 or 1590_._467_._peg_._174 or 1590_._467_._peg_._3190 or 1590_._467_._peg_._456 or 1590_._467_._peg_._626 or 1590_._467_._peg_._81) | -
allantoin transport in via proton symport | H+ [extracellular] + Allantoin [extracellular] <-> H+ [cytosol] + Allantoin [cytosol] | several | - | 1590_._467_._peg_._2931 | -
riboflavin transport in via proton symport | H+ [extracellular] + Riboflavin [extracellular] <-> H+ [cytosol] + Riboflavin [cytosol] | several | - | 1590_._467_._peg_._1571 | -
D-alanine transport via proton symport | H+ [extracellular] + D-Alanine [extracellular] <-> H+ [cytosol] + D-Alanine [cytosol] | several | 2.A.3.1.- | (1590_._467_._peg_._1508 or 1590_._467_._peg_._1965 or 1590_._467_._peg_._2903) or (1590_._467_._peg_._1508 or 1590_._467_._peg_._1965 or 1590_._467_._peg_._2903) | -
D-galactose transport in via proton symport | H+ [extracellular] + Galactose [extracellular] <-> H+ [cytosol] + Galactose [cytosol] | several | - | 1590_._467_._peg_._3070 | -
cytosine transport in via proton symport | H+ [extracellular] + Cytosine [extracellular] <-> H+ [cytosol] + Cytosine [cytosol] | several | - | 1590_._467_._peg_._2931 | -
Na+/malate symporter | L-Malate [extracellular] + Na+ [extracellular] <-> L-Malate [cytosol] + Na+ [cytosol] | several | - | 1590_._467_._peg_._48 or 1590_._467_._peg_._918 | -
a-ketoglutarate/malate translocator, extracellular | 2-Oxoglutarate [cytosol] + L-Malate [extracellular] <-> 2-Oxoglutarate [extracellular] + L-Malate [cytosol] | several | - | 1590_._467_._peg_._907 | -
Transport of a-ketoglutarate, extracellular | 2-Oxoglutarate [extracellular] + H+ [extracellular] <-> 2-Oxoglutarate [cytosol] + H+ [cytosol] | several | 2.A.1.6.- | 1590_._467_._peg_._48 or 1590_._467_._peg_._918 | -
Maltose permease MAL31 | H+ [extracellular] + L-Malate [extracellular] <-> H+ [cytosol] + L-Malate [cytosol] | several | 2.A.56.-.- | 1590_._467_._peg_._48 or 1590_._467_._peg_._918 | -
Thiamine transporter | H+ [extracellular] + Thiamin [extracellular] <-> H+ [cytosol] + Thiamin [cytosol] | several | - | 1590_._467_._peg_._2931 | -
L-lactate reversible transport via proton symport | H+ [extracellular] + L-Lactate [extracellular] <-> H+ [cytosol] + L-Lactate [cytosol] | several | - | 1590_._467_._peg_._1512 | -
L-lysine reversible transport via proton symport | L-Lysine [extracellular] + H+ [extracellular] <-> L-Lysine [cytosol] + H+ [cytosol] | several | - | 1590_._467_._peg_._844 | -
Glycine betaine transport via ABC system | H2O [cytosol] + ATP [cytosol] + BET [extracellular] -> ADP [cytosol] + Phosphate [cytosol] + H+ [cytosol] + BET [cytosol] | several | 3.A.1.12.- | (1590_._467_._peg_._324 and 1590_._467_._peg_._324 and 1590_._467_._peg_._325) or 1590_._467_._peg_._325 | -
Gly-Try ABC transporters | H2O [cytosol] + ATP [cytosol] + Gly-Tyr [extracellular] -> ADP [cytosol] + Phosphate [cytosol] + H+ [cytosol] + Gly-Tyr [cytosol] | several | 3.A.1.5.- | 1590_._467_._peg_._1074 or 1590_._467_._peg_._1072 or 1590_._467_._peg_._1073 or (1590_._467_._peg_._1070 or 1590_._467_._peg_._17 or 1590_._467_._peg_._173 or 1590_._467_._peg_._174 or 1590_._467_._peg_._3190 or 1590_._467_._peg_._456 or 1590_._467_._peg_._626 or 1590_._467_._peg_._81) | -
ATP phosphohydrolase (ferric-ion-transporting) | H2O [cytosol] + ATP [cytosol] + fe3 [extracellular] -> ADP [cytosol] + Phosphate [cytosol] + H+ [cytosol] + fe3 [cytosol] | several | 3.6.3.30, 7.2.2.e | - | -
Proton sodium antiport | H+ [cytosol] + Na+ [extracellular] <-> H+ [extracellular] + Na+ [cytosol] | several | - | (1590_._467_._peg_._2458 or 1590_._467_._peg_._3077 or 1590_._467_._peg_._348) or (1590_._467_._peg_._2273 or 1590_._467_._peg_._2325 or 1590_._467_._peg_._655 or 1590_._467_._peg_._734) or (1590_._467_._peg_._2273 or 1590_._467_._peg_._2325 or 1590_._467_._peg_._655 or 1590_._467_._peg_._734) | -
manganese transport in via proton symport | Mn2+ [extracellular] + H+ [extracellular] -> Mn2+ [cytosol] + H+ [cytosol] | several | 2.A.55.-.- | 1590_._467_._peg_._1095 or 1590_._467_._peg_._236 or 1590_._467_._peg_._2603 | -
cobalt transport in/out via permease (no H+) | Co2+ [cytosol] <-> Co2+ [extracellular] | several | - | 1590_._467_._peg_._1932 | -
arsenobetaine transport in via ABC system | H2O [cytosol] + ATP [cytosol] + ARSENOBETAINE [extracellular] -> ADP [cytosol] + Phosphate [cytosol] + H+ [cytosol] + ARSENOBETAINE [cytosol] | several | - | 1590_._467_._peg_._324 and 1590_._467_._peg_._324 and 1590_._467_._peg_._325 | -
L-methionine S-oxide transport via ABC system | H2O [cytosol] + ATP [cytosol] + L-Methionine S-oxide [extracellular] -> ADP [cytosol] + Phosphate [cytosol] + H+ [cytosol] + L-Methionine S-oxide [cytosol] | several | - | (1590_._467_._peg_._1451 or 1590_._467_._peg_._2066) and (1590_._467_._peg_._1452 or 1590_._467_._peg_._2065) | -
Mercury (Hg+2) ABC transporter | H2O [cytosol] + ATP [cytosol] + Hg2+ [cytosol] -> ADP [cytosol] + Phosphate [cytosol] + H+ [cytosol] + Hg2+ [extracellular] | several | - | 1590_._467_._peg_._2657 or 1590_._467_._peg_._2894 or 1590_._467_._peg_._2923 | -
oligopeptide-transporting ATPase | H2O [cytosol] + ATP [cytosol] + Ala-Leu [extracellular] -> ADP [cytosol] + Phosphate [cytosol] + H+ [cytosol] + Ala-Leu [cytosol] | several | 3.6.3.23, 3.A.1.5.- | 1590_._467_._peg_._1074 or 1590_._467_._peg_._1072 or 1590_._467_._peg_._1073 or (1590_._467_._peg_._1070 or 1590_._467_._peg_._17 or 1590_._467_._peg_._173 or 1590_._467_._peg_._174 or 1590_._467_._peg_._3190 or 1590_._467_._peg_._456 or 1590_._467_._peg_._626 or 1590_._467_._peg_._81) | -
oligopeptide-transporting ATPase | H2O [cytosol] + ATP [cytosol] + gly-asp-L [extracellular] -> ADP [cytosol] + Phosphate [cytosol] + H+ [cytosol] + gly-asp-L [cytosol] | several | 3.6.3.23 | 1590_._467_._peg_._1074 or 1590_._467_._peg_._1072 or 1590_._467_._peg_._1073 or (1590_._467_._peg_._1070 or 1590_._467_._peg_._17 or 1590_._467_._peg_._173 or 1590_._467_._peg_._174 or 1590_._467_._peg_._3190 or 1590_._467_._peg_._456 or 1590_._467_._peg_._626 or 1590_._467_._peg_._81) | -
cytochrome oxidase bd (menaquinol-8: 2 protons) | 0.5 O2 [cytosol] + 2 H+ [cytosol] + Menaquinol 8 [cytosol] -> H2O [cytosol] + 2 H+ [extracellular] + Menaquinone 8 [cytosol] | several | - | 1590_._467_._peg_._938 or 1590_._467_._peg_._939 | -
monosaccharide-transporting ATPase | H2O [cytosol] + ATP [cytosol] + D-Ribose [extracellular] -> ADP [cytosol] + Phosphate [cytosol] + H+ [cytosol] + D-Ribose [cytosol] | several | 3.6.3.17 | 1590_._467_._peg_._3167 | -
Hypoxanthine ion-coupled transport | H+ [extracellular] + HYXN [extracellular] <-> H+ [cytosol] + HYXN [cytosol] | several | - | 1590_._467_._peg_._2355 or 1590_._467_._peg_._686 | -
Crotono-betaine ABC transport | H2O [cytosol] + ATP [cytosol] + crotonobetaine [extracellular] -> ADP [cytosol] + Phosphate [cytosol] + H+ [cytosol] + crotonobetaine [cytosol] | several | - | 1590_._467_._peg_._324 and 1590_._467_._peg_._324 and 1590_._467_._peg_._325 | -
Dipeptide transport via ABC system (gly-pro-L) | H2O [cytosol] + ATP [cytosol] + gly-pro-L [extracellular] -> ADP [cytosol] + Phosphate [cytosol] + H+ [cytosol] + gly-pro-L [cytosol] | several | 3.A.1.5.- | 1590_._467_._peg_._1074 or 1590_._467_._peg_._1072 or 1590_._467_._peg_._1073 or (1590_._467_._peg_._1070 or 1590_._467_._peg_._17 or 1590_._467_._peg_._173 or 1590_._467_._peg_._174 or 1590_._467_._peg_._3190 or 1590_._467_._peg_._456 or 1590_._467_._peg_._626 or 1590_._467_._peg_._81) | -
Gly-Leu ABC transporters | H2O [cytosol] + ATP [cytosol] + Gly-Leu [extracellular] -> ADP [cytosol] + Phosphate [cytosol] + H+ [cytosol] + Gly-Leu [cytosol] | several | 3.A.1.5.- | 1590_._467_._peg_._1074 or 1590_._467_._peg_._1072 or 1590_._467_._peg_._1073 or (1590_._467_._peg_._1070 or 1590_._467_._peg_._17 or 1590_._467_._peg_._173 or 1590_._467_._peg_._174 or 1590_._467_._peg_._3190 or 1590_._467_._peg_._456 or 1590_._467_._peg_._626 or 1590_._467_._peg_._81) | -
Biotin ABC transporter | H2O [cytosol] + ATP [cytosol] + BIOT [extracellular] -> ADP [cytosol] + Phosphate [cytosol] + H+ [cytosol] + BIOT [cytosol] | several | - | 1590_._467_._peg_._298 | -
ABC-type manganese permease complex | H2O [cytosol] + ATP [cytosol] + Mn2+ [extracellular] -> ADP [cytosol] + Phosphate [cytosol] + Mn2+ [cytosol] + H+ [cytosol] | several | 3.6.3.35, 3.A.1.15.-, 7.2.2.c | 1590_._467_._peg_._913 and 1590_._467_._peg_._914 and 1590_._467_._peg_._915 | -
O2 transport via diffusion | O2 [extracellular] <-> O2 [cytosol] | several | - | - | -
Dipeptide transport via ABC system (gly-glu) | H2O [cytosol] + ATP [cytosol] + gly-glu-L [extracellular] -> ADP [cytosol] + Phosphate [cytosol] + H+ [cytosol] + gly-glu-L [cytosol] | several | - | 1590_._467_._peg_._1074 or 1590_._467_._peg_._1072 or 1590_._467_._peg_._1073 or (1590_._467_._peg_._1070 or 1590_._467_._peg_._17 or 1590_._467_._peg_._173 or 1590_._467_._peg_._174 or 1590_._467_._peg_._3190 or 1590_._467_._peg_._456 or 1590_._467_._peg_._626 or 1590_._467_._peg_._81) | -
oligopeptide-transporting ATPase | H2O [cytosol] + ATP [cytosol] + Ala-Gln [extracellular] -> ADP [cytosol] + Phosphate [cytosol] + H+ [cytosol] + Ala-Gln [cytosol] | several | 3.6.3.23, 3.A.1.5.- | 1590_._467_._peg_._1074 or 1590_._467_._peg_._1072 or 1590_._467_._peg_._1073 or (1590_._467_._peg_._1070 or 1590_._467_._peg_._17 or 1590_._467_._peg_._173 or 1590_._467_._peg_._174 or 1590_._467_._peg_._3190 or 1590_._467_._peg_._456 or 1590_._467_._peg_._626 or 1590_._467_._peg_._81) | -
Uracil permease | H+ [extracellular] + Uracil [extracellular] <-> H+ [cytosol] + Uracil [cytosol] | several | 2.A.40.-.- | 1590_._467_._peg_._2931 or 1590_._467_._peg_._2083 | -
ATP phosphohydrolase (polar-amino-acid-importing) | H2O [cytosol] + ATP [cytosol] + L-Glutamine [extracellular] -> ADP [cytosol] + Phosphate [cytosol] + L-Glutamine [cytosol] + H+ [cytosol] | several | 3.6.3.21, 7.4.2.1 | 1590_._467_._peg_._712 | -
Dipeptide transport via ABC system (met-ala) | H2O [cytosol] + ATP [cytosol] + met-L-ala-L [extracellular] -> ADP [cytosol] + Phosphate [cytosol] + H+ [cytosol] + met-L-ala-L [cytosol] | several | 3.A.1.5.- | 1590_._467_._peg_._1074 or 1590_._467_._peg_._1072 or 1590_._467_._peg_._1073 or (1590_._467_._peg_._1070 or 1590_._467_._peg_._17 or 1590_._467_._peg_._173 or 1590_._467_._peg_._174 or 1590_._467_._peg_._3190 or 1590_._467_._peg_._456 or 1590_._467_._peg_._626 or 1590_._467_._peg_._81) | -
Dipeptide transport via ABC system (gly-asn) | H2O [cytosol] + ATP [cytosol] + gly-asn-L [extracellular] -> ADP [cytosol] + Phosphate [cytosol] + H+ [cytosol] + gly-asn-L [cytosol] | several | 3.A.1.5.- | 1590_._467_._peg_._1074 or 1590_._467_._peg_._1072 or 1590_._467_._peg_._1073 or (1590_._467_._peg_._1070 or 1590_._467_._peg_._17 or 1590_._467_._peg_._173 or 1590_._467_._peg_._174 or 1590_._467_._peg_._3190 or 1590_._467_._peg_._456 or 1590_._467_._peg_._626 or 1590_._467_._peg_._81) | -
Potassium uptake | K+ [extracellular] <-> K+ [cytosol] | several | 1.A.1.-.- | 1590_._467_._peg_._1983 | -
oligopeptide-transporting ATPase | H2O [cytosol] + ATP [cytosol] + Ala-His [extracellular] -> ADP [cytosol] + Phosphate [cytosol] + H+ [cytosol] + Ala-His [cytosol] | several | 3.6.3.23, 3.A.1.5.- | 1590_._467_._peg_._1074 or 1590_._467_._peg_._1072 or 1590_._467_._peg_._1073 or (1590_._467_._peg_._1070 or 1590_._467_._peg_._17 or 1590_._467_._peg_._173 or 1590_._467_._peg_._174 or 1590_._467_._peg_._3190 or 1590_._467_._peg_._456 or 1590_._467_._peg_._626 or 1590_._467_._peg_._81) | -
thiamine transport via ABC system | H2O [cytosol] + ATP [cytosol] + Thiamin [extracellular] -> ADP [cytosol] + Phosphate [cytosol] + H+ [cytosol] + Thiamin [cytosol] | several | 7.6.2.p | 1590_._467_._peg_._189 and 1590_._467_._peg_._190 | -
CO2 transporter via diffusion | CO2 [extracellular] <-> CO2 [cytosol] | several | - | - | -
chlorideion transport out via diffusion | Cl- [extracellular] -> Cl- [cytosol] | several | - | - | -
sulfate transport in via proton symport | Sulfate [extracellular] + H+ [extracellular] -> Sulfate [cytosol] + H+ [cytosol] | several | 2.A.53.-.- | - | -
Pantothenate sodium symporter | PAN [extracellular] + Na+ [extracellular] -> PAN [cytosol] + Na+ [cytosol] | several | - | - | -
Heme transport via ABC system | H2O [cytosol] + ATP [cytosol] + Heme [extracellular] -> ADP [cytosol] + Phosphate [cytosol] + Heme [cytosol] + H+ [cytosol] | several | - | - | -
ATP-dependent permease AUS1 | Lanosterol [extracellular] -> Lanosterol [cytosol] | several | - | - | -
NMN permease | Nicotinamide ribonucleotide [extracellular] -> Nicotinamide ribonucleotide [cytosol] | several | - | - | -
calcium transport in/out via proton antiporter | Ca2+ [extracellular] + H+ [cytosol] -> Ca2+ [cytosol] + H+ [extracellular] | several | 2.A.19.-.- | - | -
Menaquinone transport | Menaquinone 7 [extracellular] -> Menaquinone 7 [cytosol] | several | - | - | -
spermidine transport via ABC system | H2O [cytosol] + ATP [cytosol] + Spermidine [extracellular] -> ADP [cytosol] + Phosphate [cytosol] + H+ [cytosol] + Spermidine [cytosol] | several | 3.6.3.31 | - | -
folate transport via proton simport | H+ [extracellular] + Folate [extracellular] -> H+ [cytosol] + Folate [cytosol] | several | - | - | -
nonpolar-amino-acid-transporting ATPase | H2O [cytosol] + ATP [cytosol] + L-Isoleucine [extracellular] -> ADP [cytosol] + Phosphate [cytosol] + H+ [cytosol] + L-Isoleucine [cytosol] | several | 3.6.3.22 | - | -
Octadecanoate transport via proton symport | H+ [extracellular] + ocdca [extracellular] -> H+ [cytosol] + ocdca [cytosol] | several | - | - | -
nonpolar-amino-acid-transporting ATPase | H2O [cytosol] + ATP [cytosol] + L-Valine [extracellular] -> ADP [cytosol] + Phosphate [cytosol] + H+ [cytosol] + L-Valine [cytosol] | several | 3.6.3.22 | - | -
Copper transport via ABC system | H2O [cytosol] + ATP [cytosol] + Cu2+ [extracellular] -> ADP [cytosol] + Phosphate [cytosol] + Cu2+ [cytosol] + H+ [cytosol] | several | - | 1590_._467_._peg_._2657 or 1590_._467_._peg_._2894 or 1590_._467_._peg_._2923 | -
Copper-transporting ATPase | H2O [cytosol] + ATP [cytosol] + Cu2+ [cytosol] -> ADP [cytosol] + Phosphate [cytosol] + Cu2+ [extracellular] + H+ [cytosol] | several | 3.6.3.-, 3.6.3.4, 3.A.3.-.- | 1590_._467_._peg_._2657 or 1590_._467_._peg_._2894 or 1590_._467_._peg_._2923 | -
Mg2+-importing ATPase | H2O [cytosol] + ATP [cytosol] + Mg [extracellular] -> ADP [cytosol] + Phosphate [cytosol] + H+ [cytosol] + Mg [cytosol] | several | 3.6.3.2, 7.2.2.m | - | -
magnesium transport in/out via permease (no H+) | Mg [cytosol] <-> Mg [extracellular] | several | 1.A.35.-.- | 1590_._467_._peg_._1932 | -